282402.5 (emmamglass/ProbioticsAndWomensHealth): One carbon pool by folate
Organism: Prevotella multiformis
15 reactions and 10 genes.
The model file names no subsystems; reactions are grouped by the subsystem or pathway that their identifiers have in BiGG, VMH, KEGG or MetaCyc, so a group may be only a fragment of its pathway.
Identifiers like pdn:HMPREF9137_1248 are KEGG genes, often of other species, which seem to stand in for this genome's matching genes.

reaction | equation | compartment | EC | gene rule | PMID
rxn32228_c: 5-Formyltetrahydrofolate Cyclo-Ligase | 5-Formyltetrahydrofolate + ATP -> 5-10-Methenyltetrahydrofolate + ADP + Phosphate | cytosol | 6.3.3.2 | pdn:HMPREF9137_1248 or lpil:LIP_0154 | -
rxn01654_c: 5-Formiminotetrahydrofolate ammonia-lyase (cyclizing) | 5-Formiminotetrahydrofolate + 2 H+ <-> NH3 + 5-10-Methenyltetrahydrofolate | cytosol | 4.3.1.4 | pdn:HMPREF9137_1323 | -
rxn35343_c: N2-Formyl-N1-(5-phospho-D-ribosyl)glycinamide formyltransferase | N-Formyl-GAR + 2 H+ + Tetrahydrofolate <-> GAR + H2O + 5-10-Methenyltetrahydrofolate | cytosol | 2.1.2.2 | pmz:HMPREF0659_A6854 | -
rxn35246_c: Methenyltetrahydrofolate Cyclohydrolase | H+ + 10-Formyltetrahydrofolate <-> H2O + 5-10-Methenyltetrahydrofolate | cytosol | 3.5.4.9 | pdn:HMPREF9137_1427 | -
rxn32777_c: Methylenetetrahydrofolate Dehydrogenase (Nadp+) | NADPH + 5-10-Methenyltetrahydrofolate <-> NADP + 5-10-Methylenetetrahydrofolate | cytosol | 1.5.1.5 | pdn:HMPREF9137_1427 | -
rxn02283_c: 5-Formyltetrahydrofolate:L-glutamate N-formiminotransferase | L-Glutamate + 5-Formyltetrahydrofolate -> N-Formyl-L-glutamate + H+ + Tetrahydrofolate | cytosol | 2.1.2.5 | pdn:HMPREF9137_1323 | -
rxn31923_c: Formate--Tetrahydrofolate Ligase | Tetrahydrofolate + ATP + Formate <-> 10-Formyltetrahydrofolate + ADP + Phosphate | cytosol | 6.3.4.3 | pdn:HMPREF9137_1279 | -
rxn30128_c: 10-Formyltetrahydrofolate:L-methionyl-tRNA N-formyltransferase | L-Methionyl-tRNA + 10-Formyltetrahydrofolate <-> N-Formylmethionyl-tRNA + H+ + Tetrahydrofolate | cytosol | 2.1.2.9 | exm:U719_10860 or pje:CRM71_04905 | -
rxn12649_c: 5,6,7,8-Tetrahydrofolate:Nadp+ Oxidoreductase | Folate + 2 NADPH + 2 H+ <-> 2 NADP + Tetrahydrofolate | cytosol | 1.5.1.3 | pdn:HMPREF9137_1203 | -
rxn30104_c: 5,6,7,8-tetrahydrofolate:NADP+ oxidoreductase | NADP + Tetrahydrofolate <-> NADPH + H+ + Dihydrofolate | cytosol | 1.5.1.3 | pdn:HMPREF9137_1203 | -
rxn01601_c: Dihydrofolate:NAD+ oxidoreductase | NAD + Dihydrofolate <-> NADH + H+ + Folate | cytosol | 1.5.1.3 | pdn:HMPREF9137_1203 | -
rxn14120_c: 5,6,7,8-Tetrahydrofolate:NAD+ oxidoreductase | 2 NAD + Tetrahydrofolate <-> 2 NADH + 2 H+ + Folate | cytosol | 1.5.1.3 | pdn:HMPREF9137_1203 | -
rxn01602_c: Dihydrofolate:NADP+ oxidoreductase | NADP + Dihydrofolate <-> NADPH + H+ + Folate | cytosol | 1.5.1.3 | pdn:HMPREF9137_1203 | -
rxn32434_c: 5,6,7,8-Tetrahydrofolate:NAD+ oxidoreductase | NADH + H+ + Dihydrofolate <-> NAD + Tetrahydrofolate | cytosol | 1.5.1.3 | pdn:HMPREF9137_1203 | -
rxn24149_c: RXN-6321 | H+ + 5-Formyltetrahydrofolate -> H2O + 5-10-Methenyltetrahydrofolate | cytosol | 2.1.2.10 | pdn:HMPREF9137_2193 | -

Genes: pdn:HMPREF9137_1279, exm:U719_10860, pje:CRM71_04905, pdn:HMPREF9137_1248, lpil:LIP_0154, pdn:HMPREF9137_1323, pmz:HMPREF0659_A6854, pdn:HMPREF9137_1427, pdn:HMPREF9137_1203, pdn:HMPREF9137_2193